MetaCyc:urea cycle in an organism or community that the file does not name
Subsystem of Model Exported from COBRA Toolbox (emilpaulitz/PCM), a genome-scale metabolic model of an organism or community that the file does not name. It holds 4 reactions and 5 genes.

1. rxn07456, EC 6.3.5.5
   2 Adenosine 5-triphosphate + Ammonia + Bicarbonate -> 2 Adenosine 5-diphosphate + Orthophosphate + 2 H+, proton + Carbamoyl phosphate  (chloroplast)
   Genes: LOC116253733 or LOC116254216 or lcl_NC_045142.1_prot_XP_031485292.1_871

2. 2-(Nomega-L-arginino)succinate arginine-lyase (fumarate-forming), EC 4.3.2.1
   N-(L-Arginino)succinate <-> L-Arginine + 2 H+, proton + Fumarate  (chloroplast)

3. Carbamoyl-phosphate:L-ornithine carbamoyltransferase, EC 2.1.3.3
   L-Ornithine + Carbamoyl phosphate <-> Orthophosphate + L-Citrulline  (chloroplast)

4. L-Citrulline:L-aspartate ligase (AMP-forming), EC 6.3.4.5
   Adenosine 5-triphosphate + Aspartate + L-Citrulline -> Diphosphate, Pyrophosphate + Adenosine 5-monophosphate + N-(L-Arginino)succinate  (chloroplast)
   Genes: LOC116250747 or lcl_NC_045140.1_prot_XP_031480524.1_170

Genes: LOC116250747, lcl_NC_045140.1_prot_XP_031480524.1_170, LOC116253733, LOC116254216, lcl_NC_045142.1_prot_XP_031485292.1_871